One subsystem of EMBL GEMs Jonquetella anthropi DSM 22815, a genome-scale metabolic model of Jonquetella anthropi DSM 22815: 9 reactions.
The model file names no subsystems; reactions are grouped by the subsystem or pathway that their identifiers have in BiGG, VMH, KEGG or MetaCyc, so a group may be only a fragment of its pathway.

1. FASm220
   3 H+ + (S)-Methylmalonyl-CoA + 2 NADPH + Arachidic acid -> CO2 + CoA + H2O + 2 NADP+ + Methyl behenic acid  (cytosol)

2. FASm240
   3 H+ + (S)-Methylmalonyl-CoA + 2 NADPH + Methyl behenic acid -> CO2 + CoA + H2O + 2 NADP+ + Dimethyl lignoceric acid  (cytosol)

3. FASm260
   3 H+ + (S)-Methylmalonyl-CoA + 2 NADPH + Dimethyl lignoceric acid -> CO2 + CoA + H2O + 2 NADP+ + Tri-methyl hexacosanoate  (cytosol)

4. FASm280
   3 H+ + (S)-Methylmalonyl-CoA + 2 NADPH + Tri-methyl hexacosanoate -> CO2 + CoA + H2O + 2 NADP+ + Tetra-methyl octacosanoate  (cytosol)

5. PDIMAS
   2 H+ + 2 Tetra-methyl octacosanoate + Phthiocerol A -> 2 H2O + Phthiocerol dimycocerosate A (Mtb)  (cytosol)

6. PREPTHS
   14 H+ + 2 Malonyl-CoA + 2 (S)-Methylmalonyl-CoA + 10 NADPH + Eicosanoyl-ACP (n-C20:0) -> 2 CO2 + 4 CoA + 5 H2O + 10 NADP+ + Phthiocerol precursor bound ACP  (cytosol)

7. PREPHACPH
   H2O + Phthiocerol precursor bound ACP -> Acyl carrier protein + H+ + Phthiocerol precursor  (cytosol)

8. PHTHDLS
   H+ + Phthiocerol precursor -> CO2 + Phthiodolone  (cytosol)

9. PHTHS
   S-Adenosyl-L-methionine + NADPH + Phthiodolone -> S-Adenosyl-L-homocysteine + NADP+ + Phthiocerol A  (cytosol)

Subsystem: Membrane Metabolism